A KEGG organism pathway
Organism: Acinetobacter baumannii ACICU (Prokaryotes > Bacteria > other Gammaproteobacteria > Acinetobacter)
The steps and any description are KEGG's general ones. This genome's genes are matched to them by orthology.

## Reaction sequence 1
1. Pyruvate => (S)-2-Acetolactate. (S)-2-Acetolactate + CO2 <=> 2 Pyruvate (R00226, EC 2.2.1.6). Catalysed by acetolactate synthase I/II/III large subunit: ACICU_00551, ACICU_00919; acetolactate synthase I/III small subunit: ACICU_00552.
2. (S)-2-Acetolactate <=> 3-Hydroxy-3-methyl-2-oxobutanoic acid (R05071, EC 1.1.1.86). Catalysed by ketol-acid reductoisomerase: ACICU_00553.
3. 3-Hydroxy-3-methyl-2-oxobutanoic acid => (R)-2,3-Dihydroxy-3-methylbutanoate. (R)-2,3-Dihydroxy-3-methylbutanoate + NADP+ <=> 3-Hydroxy-3-methyl-2-oxobutanoic acid + NADPH + H+ (R04440, EC 1.1.1.86). Catalysed by ketol-acid reductoisomerase: ACICU_00553.
Alternative to steps 2-3: (S)-2-Acetolactate => (R)-2,3-Dihydroxy-3-methylbutanoate. (R)-2,3-Dihydroxy-3-methylbutanoate + NADP+ <=> (S)-2-Acetolactate + NADPH + H+ (R04439, EC 1.1.1.86). Catalysed by ketol-acid reductoisomerase: ACICU_00553.
4. (R)-2,3-Dihydroxy-3-methylbutanoate => 3-Methyl-2-oxobutanoic acid. (R)-2,3-Dihydroxy-3-methylbutanoate <=> 3-Methyl-2-oxobutanoic acid + H2O (R04441, EC 4.2.1.9). Catalysed by dihydroxy-acid dehydratase: ACICU_03654.
5. 3-Methyl-2-oxobutanoic acid <=> L-Valine. L-Valine + 2-Oxoglutarate <=> 3-Methyl-2-oxobutanoic acid + L-Glutamate (R01214, EC 2.6.1.42). Catalysed by branched-chain amino acid aminotransferase: ACICU_03155.
6. New starting compound: 2-Oxobutanoate => (S)-2-Aceto-2-hydroxybutanoate. Pyruvate + 2-Oxobutanoate <=> (S)-2-Aceto-2-hydroxybutanoate + CO2 (R08648, EC 2.2.1.6). Catalysed by acetolactate synthase I/II/III large subunit: ACICU_00551, ACICU_00919; acetolactate synthase I/III small subunit: ACICU_00552.
7. (S)-2-Aceto-2-hydroxybutanoate <=> (R)-3-Hydroxy-3-methyl-2-oxopentanoate (R05069, EC 1.1.1.86). Catalysed by ketol-acid reductoisomerase: ACICU_00553.
8. (R)-3-Hydroxy-3-methyl-2-oxopentanoate => (R)-2,3-Dihydroxy-3-methylpentanoate. (R)-2,3-Dihydroxy-3-methylpentanoate + NADP+ <=> (R)-3-Hydroxy-3-methyl-2-oxopentanoate + NADPH + H+ (R05068, EC 1.1.1.86). Catalysed by ketol-acid reductoisomerase: ACICU_00553.
9. (R)-2,3-Dihydroxy-3-methylpentanoate => (S)-3-Methyl-2-oxopentanoic acid. (R)-2,3-Dihydroxy-3-methylpentanoate <=> (S)-3-Methyl-2-oxopentanoic acid + H2O (R05070, EC 4.2.1.9). Catalysed by dihydroxy-acid dehydratase: ACICU_03654.
10. (S)-3-Methyl-2-oxopentanoic acid <=> L-Isoleucine. L-Isoleucine + 2-Oxoglutarate <=> (S)-3-Methyl-2-oxopentanoic acid + L-Glutamate (R02199, EC 2.6.1.42). Catalysed by branched-chain amino acid aminotransferase: ACICU_03155.

## Reaction sequence 2
1. L-Aspartate => 4-Phospho-L-aspartate. ATP + L-Aspartate <=> ADP + 4-Phospho-L-aspartate (R00480, EC 2.7.2.4). Catalysed by aspartate kinase: ACICU_01153.
2. 4-Phospho-L-aspartate => L-Aspartate 4-semialdehyde. L-Aspartate 4-semialdehyde + Orthophosphate + NADP+ <=> 4-Phospho-L-aspartate + NADPH + H+ (R02291, EC 1.2.1.11). Catalysed by aspartate-semialdehyde dehydrogenase: ACICU_00437.
3. L-Aspartate 4-semialdehyde => (2S,4S)-4-Hydroxy-2,3,4,5-tetrahydrodipicolinate. L-Aspartate 4-semialdehyde + Pyruvate <=> (2S,4S)-4-Hydroxy-2,3,4,5-tetrahydrodipicolinate + H2O (R10147, EC 4.3.3.7). Catalysed by 4-hydroxy-tetrahydrodipicolinate synthase: ACICU_00871, ACICU_03619.
4. (2S,4S)-4-Hydroxy-2,3,4,5-tetrahydrodipicolinate => 2,3,4,5-Tetrahydrodipicolinate. 2,3,4,5-Tetrahydrodipicolinate + NAD+ + H2O <=> (2S,4S)-4-Hydroxy-2,3,4,5-tetrahydrodipicolinate + NADH + H+ (R04198, EC 1.17.1.8). Catalysed by 4-hydroxy-tetrahydrodipicolinate reductase: ACICU_03642. Alternatively: 2,3,4,5-Tetrahydrodipicolinate + NADP+ + H2O <=> (2S,4S)-4-Hydroxy-2,3,4,5-tetrahydrodipicolinate + NADPH + H+ (R04199, EC 1.17.1.8). Catalysed by 4-hydroxy-tetrahydrodipicolinate reductase: ACICU_03642.
5. 2,3,4,5-Tetrahydrodipicolinate => N-Succinyl-2-L-amino-6-oxoheptanedioate. Succinyl-CoA + 2,3,4,5-Tetrahydrodipicolinate + H2O <=> CoA + N-Succinyl-2-L-amino-6-oxoheptanedioate (R04365, EC 2.3.1.117). Catalysed by 2,3,4,5-tetrahydropyridine-2,6-dicarboxylate N-succinyltransferase: ACICU_02814.
6. N-Succinyl-2-L-amino-6-oxoheptanedioate => N-Succinyl-LL-2,6-diaminoheptanedioate. N-Succinyl-LL-2,6-diaminoheptanedioate + 2-Oxoglutarate <=> N-Succinyl-2-L-amino-6-oxoheptanedioate + L-Glutamate (R04475, EC 2.6.1.17). Catalysed by acetylornithine/N-succinyldiaminopimelate aminotransferase: ACICU_02051; N-succinyldiaminopimelate aminotransferase: ACICU_01511.
7. N-Succinyl-LL-2,6-diaminoheptanedioate => LL-2,6-Diaminoheptanedioate. N-Succinyl-LL-2,6-diaminoheptanedioate + H2O <=> Succinate + LL-2,6-Diaminoheptanedioate (R02734, EC 3.5.1.18). Catalysed by succinyl-diaminopimelate desuccinylase: ACICU_03057.
8. LL-2,6-Diaminoheptanedioate <=> meso-2,6-Diaminoheptanedioate (R02735, EC 5.1.1.7). Catalysed by diaminopimelate epimerase: ACICU_02874.
9. meso-2,6-Diaminoheptanedioate => L-Lysine. meso-2,6-Diaminoheptanedioate <=> L-Lysine + CO2 (R00451, EC 4.1.1.20). Catalysed by diaminopimelate decarboxylase: ACICU_02875.

## Reaction sequence 3
1. Phosphoenolpyruvate + D-Erythrose 4-phosphate => 2-Dehydro-3-deoxy-D-arabino-heptonate 7-phosphate. Phosphoenolpyruvate + D-Erythrose 4-phosphate + H2O <=> 2-Dehydro-3-deoxy-D-arabino-heptonate 7-phosphate + Orthophosphate (R01826, EC 2.5.1.54). Catalysed by 3-deoxy-7-phosphoheptulonate synthase: ACICU_01691, ACICU_02018.
2. 2-Dehydro-3-deoxy-D-arabino-heptonate 7-phosphate => 3-Dehydroquinate. 2-Dehydro-3-deoxy-D-arabino-heptonate 7-phosphate <=> 3-Dehydroquinate + Orthophosphate (R03083, EC 4.2.3.4). Catalysed by 3-dehydroquinate synthase: ACICU_03388.
3. 3-Dehydroquinate => 3-Dehydroshikimate. 3-Dehydroquinate <=> 3-Dehydroshikimate + H2O (R03084, EC 4.2.1.10). Catalysed by 3-dehydroquinate dehydratase I: ACICU_01993; 3-dehydroquinate dehydratase II: ACICU_02135.
4. 3-Dehydroshikimate => Shikimate. Shikimate + NADP+ <=> 3-Dehydroshikimate + NADPH + H+ (R02413, EC 1.1.1.25). Catalysed by shikimate dehydrogenase: ACICU_03310.
5. Shikimate => Shikimate 3-phosphate. ATP + Shikimate <=> ADP + Shikimate 3-phosphate (R02412, EC 2.7.1.71). Catalysed by shikimate kinase: ACICU_03389.
6. Shikimate 3-phosphate => 5-O-(1-Carboxyvinyl)-3-phosphoshikimate. Phosphoenolpyruvate + Shikimate 3-phosphate <=> Orthophosphate + 5-O-(1-Carboxyvinyl)-3-phosphoshikimate (R03460, EC 2.5.1.19). Catalysed by cyclohexadieny/prephenate dehydrogenase / 3-phosphoshikimate 1-carboxyvinyltransferase: ACICU_02474.
7. 5-O-(1-Carboxyvinyl)-3-phosphoshikimate => Chorismate. 5-O-(1-Carboxyvinyl)-3-phosphoshikimate <=> Chorismate + Orthophosphate (R01714, EC 4.2.3.5). Catalysed by chorismate synthase: ACICU_01730.

## Reaction sequence 4 (genes listed for only part of it)
1. 5-Phospho-alpha-D-ribose 1-diphosphate => 1-(5-Phospho-D-ribosyl)-ATP. 1-(5-Phospho-D-ribosyl)-ATP + Diphosphate <=> ATP + 5-Phospho-alpha-D-ribose 1-diphosphate (R01071, EC 2.4.2.17). Catalysed by ATP phosphoribosyltransferase: ACICU_00631; ATP phosphoribosyltransferase regulatory subunit: ACICU_01156.
2. 1-(5-Phospho-D-ribosyl)-ATP => Phosphoribosyl-AMP. 1-(5-Phospho-D-ribosyl)-ATP + H2O <=> Phosphoribosyl-AMP + Diphosphate (R04035, EC 3.6.1.31). Catalysed by phosphoribosyl-AMP cyclohydrolase / phosphoribosyl-ATP pyrophosphohydrolase: ACICU_00360.
3. Phosphoribosyl-AMP => 5-(5-Phospho-D-ribosylaminoformimino)-1-(5-phosphoribosyl)-imidazole-4-carboxamide. Phosphoribosyl-AMP + H2O <=> 5-(5-Phospho-D-ribosylaminoformimino)-1-(5-phosphoribosyl)-imidazole-4-carboxamide (R04037, EC 3.5.4.19). Catalysed by phosphoribosyl-AMP cyclohydrolase / phosphoribosyl-ATP pyrophosphohydrolase: ACICU_00360.
4. 5-(5-Phospho-D-ribosylaminoformimino)-1-(5-phosphoribosyl)-imidazole-4-carboxamide <=> N-(5'-Phospho-D-1'-ribulosylformimino)-5-amino-1-(5''-phospho-D-ribosyl)-4-imidazolecarboxamide (R04640, EC 5.3.1.16). Catalysed by phosphoribosylformimino-5-aminoimidazole carboxamide ribotide isomerase: ACICU_03434.
5. N-(5'-Phospho-D-1'-ribulosylformimino)-5-amino-1-(5''-phospho-D-ribosyl)-4-imidazolecarboxamide => D-erythro-1-(Imidazol-4-yl)glycerol 3-phosphate. N-(5'-Phospho-D-1'-ribulosylformimino)-5-amino-1-(5''-phospho-D-ribosyl)-4-imidazolecarboxamide + L-Glutamine <=> D-erythro-1-(Imidazol-4-yl)glycerol 3-phosphate + 1-(5'-Phosphoribosyl)-5-amino-4-imidazolecarboxamide + L-Glutamate (R04558, EC 4.3.2.10). Catalysed by imidazole glycerol-phosphate synthase subunit HisF: ACICU_03440; imidazole glycerol-phosphate synthase subunit HisH: ACICU_03431.
6. D-erythro-1-(Imidazol-4-yl)glycerol 3-phosphate => 3-(Imidazol-4-yl)-2-oxopropyl phosphate. D-erythro-1-(Imidazol-4-yl)glycerol 3-phosphate <=> 3-(Imidazol-4-yl)-2-oxopropyl phosphate + H2O (R03457, EC 4.2.1.19). Catalysed by imidazoleglycerol-phosphate dehydratase: ACICU_03430.
7. 3-(Imidazol-4-yl)-2-oxopropyl phosphate => L-Histidinol phosphate. L-Histidinol phosphate + 2-Oxoglutarate <=> 3-(Imidazol-4-yl)-2-oxopropyl phosphate + L-Glutamate (R03243, EC 2.6.1.9). Catalysed by histidinol-phosphate aminotransferase: ACICU_00633.
8. L-Histidinol phosphate => L-Histidinol. Reaction R03013. No gene is listed for this step.
9. L-Histidinol => L-Histidinal. L-Histidinol + NAD+ <=> L-Histidinal + NADH + H+ (R03012, EC 1.1.1.23). Catalysed by histidinol dehydrogenase: ACICU_00632.
10. L-Histidinal => L-Histidine. L-Histidinal + H2O + NAD+ <=> L-Histidine + NADH + H+ (R01163, EC 1.1.1.23). Catalysed by histidinol dehydrogenase: ACICU_00632.

## Reaction sequence 5
1. Chorismate => Anthranilate. Chorismate + Ammonia <=> Anthranilate + Pyruvate + H2O (R00985, EC 4.1.3.27). Catalysed by anthranilate synthase component I: ACICU_00295; anthranilate synthase component II: ACICU_02553. Alternatively: Chorismate + L-Glutamine <=> Anthranilate + Pyruvate + L-Glutamate (R00986, EC 4.1.3.27). Catalysed by anthranilate synthase component I: ACICU_00295; anthranilate synthase component II: ACICU_02553.
2. Anthranilate => N-(5-Phospho-D-ribosyl)anthranilate. N-(5-Phospho-D-ribosyl)anthranilate + Diphosphate <=> Anthranilate + 5-Phospho-alpha-D-ribose 1-diphosphate (R01073, EC 2.4.2.18). Catalysed by anthranilate phosphoribosyltransferase: ACICU_02556.
3. N-(5-Phospho-D-ribosyl)anthranilate <=> 1-(2-Carboxyphenylamino)-1-deoxy-D-ribulose 5-phosphate (R03509, EC 5.3.1.24). Catalysed by phosphoribosylanthranilate isomerase: ACICU_03123.
4. 1-(2-Carboxyphenylamino)-1-deoxy-D-ribulose 5-phosphate => Indoleglycerol phosphate. 1-(2-Carboxyphenylamino)-1-deoxy-D-ribulose 5-phosphate <=> Indoleglycerol phosphate + CO2 + H2O (R03508, EC 4.1.1.48). Catalysed by indole-3-glycerol phosphate synthase: ACICU_02557.
5. Indoleglycerol phosphate => L-Tryptophan. L-Serine + Indoleglycerol phosphate <=> L-Tryptophan + D-Glyceraldehyde 3-phosphate + H2O (R02722, EC 4.2.1.20). Catalysed by tryptophan synthase alpha chain: ACICU_03117; tryptophan synthase beta chain: ACICU_01728, ACICU_03122.

## Reaction sequence 6
1. L-Aspartate => 4-Phospho-L-aspartate. Reaction R00480 (ACICU_01153), as in step 1 of reaction sequence 2.
2. 4-Phospho-L-aspartate => L-Aspartate 4-semialdehyde. Reaction R02291 (ACICU_00437), as in step 2 of reaction sequence 2.
3. L-Aspartate 4-semialdehyde => L-Homoserine. L-Homoserine + NAD+ <=> L-Aspartate 4-semialdehyde + NADH + H+ (R01773, EC 1.1.1.3). Catalysed by homoserine dehydrogenase: ACICU_00262, ACICU_01746. Alternatively: L-Homoserine + NADP+ <=> L-Aspartate 4-semialdehyde + NADPH + H+ (R01775, EC 1.1.1.3). Catalysed by homoserine dehydrogenase: ACICU_00262, ACICU_01746.
4. L-Homoserine => O-Phospho-L-homoserine. ATP + L-Homoserine <=> ADP + O-Phospho-L-homoserine (R01771, EC 2.7.1.39). Catalysed by phosphoserine / homoserine phosphotransferase: ACICU_03024; homoserine kinase type II: ACICU_03439.
5. O-Phospho-L-homoserine => L-Threonine. O-Phospho-L-homoserine + H2O <=> L-Threonine + Orthophosphate (R01466, EC 4.2.3.1). Catalysed by threonine synthase: ACICU_00261.

## Reaction sequence 7
1. L-Glutamate => N-Acetyl-L-glutamate. Acetyl-CoA + L-Glutamate <=> CoA + N-Acetyl-L-glutamate (R00259, EC 2.3.1.1). Catalysed by glutamate N-acetyltransferase / amino-acid N-acetyltransferase: ACICU_00657; amino-acid N-acetyltransferase: ACICU_00052.
2. N-Acetyl-L-glutamate => N-Acetyl-L-glutamate 5-phosphate. ATP + N-Acetyl-L-glutamate <=> ADP + N-Acetyl-L-glutamate 5-phosphate (R02649, EC 2.7.2.8). Catalysed by acetylglutamate kinase: ACICU_00839.
3. N-Acetyl-L-glutamate 5-phosphate => N-Acetyl-L-glutamate 5-semialdehyde. N-Acetyl-L-glutamate 5-semialdehyde + Orthophosphate + NADP+ <=> N-Acetyl-L-glutamate 5-phosphate + NADPH + H+ (R03443, EC 1.2.1.38). Catalysed by N-acetyl-gamma-glutamyl-phosphate reductase: ACICU_02023.
4. N-Acetyl-L-glutamate 5-semialdehyde => N-Acetylornithine. N-Acetylornithine + 2-Oxoglutarate <=> N-Acetyl-L-glutamate 5-semialdehyde + L-Glutamate (R02283, EC 2.6.1.11). Catalysed by acetylornithine/N-succinyldiaminopimelate aminotransferase: ACICU_02051.
5. N-Acetylornithine => L-Ornithine. N-Acetylornithine + L-Glutamate <=> L-Ornithine + N-Acetyl-L-glutamate (R02282, EC 2.3.1.35). Catalysed by glutamate N-acetyltransferase / amino-acid N-acetyltransferase: ACICU_00657.

## Reaction sequence 8
1. D-Fructose 6-phosphate + D-Glyceraldehyde 3-phosphate <=> D-Erythrose 4-phosphate + D-Xylulose 5-phosphate (R01067, EC 2.2.1.1). Catalysed by transketolase: ACICU_00931, ACICU_00932, ACICU_01566.
2. D-Erythrose 4-phosphate + D-Fructose 6-phosphate <=> Sedoheptulose 7-phosphate + D-Glyceraldehyde 3-phosphate. Sedoheptulose 7-phosphate + D-Glyceraldehyde 3-phosphate <=> D-Erythrose 4-phosphate + D-Fructose 6-phosphate (R08575, EC 2.2.1.2). Catalysed by transaldolase: ACICU_02257.
3. Sedoheptulose 7-phosphate + D-Glyceraldehyde 3-phosphate <=> D-Ribose 5-phosphate + D-Xylulose 5-phosphate (R01641, EC 2.2.1.1). Catalysed by transketolase: ACICU_00931, ACICU_00932, ACICU_01566.
4. D-Xylulose 5-phosphate <=> D-Ribulose 5-phosphate. D-Ribulose 5-phosphate <=> D-Xylulose 5-phosphate (R01529, EC 5.1.3.1). Catalysed by ribulose-phosphate 3-epimerase: ACICU_00649.
5. D-Ribulose 5-phosphate <=> D-Ribose 5-phosphate. D-Ribose 5-phosphate <=> D-Ribulose 5-phosphate (R01056, EC 5.3.1.6). Catalysed by ribose 5-phosphate isomerase A: ACICU_02026.

## Reaction sequence 9
1. 3-Phospho-D-glycerate <=> 3-Phosphonooxypyruvate. 3-Phospho-D-glycerate + NAD+ <=> 3-Phosphonooxypyruvate + NADH + H+ (R01513, EC 1.1.1.95). Catalysed by D-3-phosphoglycerate dehydrogenase / 2-oxoglutarate reductase: ACICU_01895, ACICU_03352.
2. 3-Phosphonooxypyruvate <=> O-Phospho-L-serine. O-Phospho-L-serine + 2-Oxoglutarate <=> 3-Phosphonooxypyruvate + L-Glutamate (R04173, EC 2.6.1.52). Catalysed by phosphoserine aminotransferase: ACICU_02860.
3. O-Phospho-L-serine => L-Serine. O-Phospho-L-serine + H2O <=> L-Serine + Orthophosphate (R00582, EC 3.1.3.3). Catalysed by phosphoserine phosphatase: ACICU_03586; phosphoserine / homoserine phosphotransferase: ACICU_03024.

## Reaction sequence 10
1. Chorismate <=> Prephenate (R01715, EC 5.4.99.5). Catalysed by chorismate mutase: ACICU_02284; chorismate mutase / prephenate dehydratase: ACICU_02475.
2. Prephenate => Phenylpyruvate. Prephenate <=> Phenylpyruvate + H2O + CO2 (R01373, EC 4.2.1.51). Catalysed by chorismate mutase / prephenate dehydratase: ACICU_02475.
3. Phenylpyruvate => L-Phenylalanine. L-Phenylalanine + 2-Oxoglutarate <=> Phenylpyruvate + L-Glutamate (R00694, EC 2.6.1.1, 2.6.1.57, 2.6.1.9). Catalysed by aspartate aminotransferase: ACICU_02786; histidinol-phosphate aminotransferase: ACICU_00633; aromatic-amino-acid transaminase: ACICU_00097.

## Reaction sequence 11
1. Chorismate => Prephenate. Reaction R01715 (ACICU_02284, ACICU_02475), as in step 1 of reaction sequence 10.
2. Prephenate => L-Arogenate. Oxaloacetate + L-Arogenate <=> L-Aspartate + Prephenate (R01731, EC 2.6.1.57). Catalysed by aromatic-amino-acid transaminase: ACICU_00097.
3. L-Arogenate => L-Tyrosine. L-Arogenate + NAD+ <=> L-Tyrosine + CO2 + NADH + H+ (R00732, EC 1.3.1.43). Catalysed by cyclohexadieny/prephenate dehydrogenase / 3-phosphoshikimate 1-carboxyvinyltransferase: ACICU_02474.

## Reaction sequence 12
1. Oxaloacetate + Acetyl-CoA => Citrate. Citrate + CoA <=> Acetyl-CoA + H2O + Oxaloacetate (R00351, EC 2.3.3.1, 2.3.3.5). Catalysed by citrate synthase: ACICU_02961; 2-methylcitrate synthase: ACICU_00100.
2. Citrate => Isocitrate. Citrate <=> cis-Aconitate + H2O (R01325, EC 4.2.1.3). Catalysed by aconitate hydratase 2 / 2-methylisocitrate dehydratase: ACICU_02328; aconitate hydratase A / 2-methylisocitrate dehydratase: ACICU_00562. Then: Isocitrate <=> cis-Aconitate + H2O (R01900, EC 4.2.1.3). Catalysed by aconitate hydratase 2 / 2-methylisocitrate dehydratase: ACICU_02328; aconitate hydratase A / 2-methylisocitrate dehydratase: ACICU_00562. Alternatively: Citrate <=> Isocitrate (R01324, EC 4.2.1.3). Catalysed by aconitate hydratase 2 / 2-methylisocitrate dehydratase: ACICU_02328; aconitate hydratase A / 2-methylisocitrate dehydratase: ACICU_00562.
3. Isocitrate => 2-Oxoglutarate. Isocitrate + NADP+ <=> Oxalosuccinate + NADPH + H+ (R01899, EC 1.1.1.42). Catalysed by isocitrate dehydrogenase: ACICU_02687, ACICU_02689. Then: Oxalosuccinate <=> 2-Oxoglutarate + CO2 (R00268, EC 1.1.1.42). Catalysed by isocitrate dehydrogenase: ACICU_02687, ACICU_02689. Alternatively: Isocitrate + NADP+ <=> 2-Oxoglutarate + CO2 + NADPH + H+ (R00267, EC 1.1.1.42). Catalysed by isocitrate dehydrogenase: ACICU_02687, ACICU_02689.

## Reaction sequence 13
1. L-Glutamate => L-Glutamyl 5-phosphate. ATP + L-Glutamate <=> ADP + L-Glutamyl 5-phosphate (R00239, EC 2.7.2.11). Catalysed by glutamate 5-kinase: ACICU_02775.
2. L-Glutamyl 5-phosphate => L-Glutamate 5-semialdehyde. L-Glutamate 5-semialdehyde + Orthophosphate + NADP+ <=> L-Glutamyl 5-phosphate + NADPH + H+ (R03313, EC 1.2.1.41). Catalysed by glutamate-5-semialdehyde dehydrogenase: ACICU_00499.
3. L-Glutamate 5-semialdehyde => (S)-1-Pyrroline-5-carboxylate. L-Glutamate 5-semialdehyde <=> (S)-1-Pyrroline-5-carboxylate + H2O (R03314). Non-enzymatic.
4. (S)-1-Pyrroline-5-carboxylate => L-Proline. L-Proline + NADP+ <=> (S)-1-Pyrroline-5-carboxylate + NADPH + H+ (R01251, EC 1.5.1.2). Catalysed by pyrroline-5-carboxylate reductase: ACICU_00614, ACICU_01212.

## Reaction sequence 14
1. Carbamoyl phosphate + L-Ornithine => L-Citrulline. Carbamoyl phosphate + L-Ornithine <=> Orthophosphate + L-Citrulline (R01398, EC 2.1.3.3). Catalysed by ornithine carbamoyltransferase: ACICU_02103.
2. L-Citrulline + L-Aspartate => N-(L-Arginino)succinate. ATP + L-Citrulline + L-Aspartate <=> AMP + Diphosphate + N-(L-Arginino)succinate (R01954, EC 6.3.4.5). Catalysed by argininosuccinate synthase: ACICU_01105.
3. N-(L-Arginino)succinate => L-Arginine + Fumarate. N-(L-Arginino)succinate <=> Fumarate + L-Arginine (R01086, EC 4.3.2.1). Catalysed by argininosuccinate lyase: ACICU_00281.

## Reaction sequence 15
1. L-Serine => O-Acetyl-L-serine. L-Serine + Acetyl-CoA <=> O-Acetyl-L-serine + CoA (R00586, EC 2.3.1.30). Catalysed by serine O-acetyltransferase: ACICU_01447, ACICU_01501.
2. O-Acetyl-L-serine + Hydrogen sulfide => L-Cysteine. O-Acetyl-L-serine + Hydrogen sulfide <=> L-Cysteine + Acetate (R00897, EC 2.5.1.47). Catalysed by cysteine synthase: ACICU_00197.

## Reaction sequence 16 (genes listed for only part of it)
1. L-Aspartate => 4-Phospho-L-aspartate. Reaction R00480 (ACICU_01153), as in step 1 of reaction sequence 2.
2. 4-Phospho-L-aspartate => L-Aspartate 4-semialdehyde. Reaction R02291 (ACICU_00437), as in step 2 of reaction sequence 2.
3. L-Aspartate 4-semialdehyde => L-Homoserine. Reaction R01773 (ACICU_00262, ACICU_01746), as in step 3 of reaction sequence 6. Alternatively: Reaction R01775 (ACICU_00262, ACICU_01746), as in step 3 of reaction sequence 6.
4. L-Homoserine => O-Succinyl-L-homoserine. Succinyl-CoA + L-Homoserine <=> CoA + O-Succinyl-L-homoserine (R01777, EC 2.3.1.46). Catalysed by homoserine O-acetyltransferase/O-succinyltransferase: ACICU_00482.
5. O-Succinyl-L-homoserine => L-Cystathionine. Reaction R03260. No gene is listed for this step.
6. From the product of step 3: L-Homoserine => O-Phospho-L-homoserine. Reaction R01771 (ACICU_03024, ACICU_03439), as in step 4 of reaction sequence 6.
7. O-Phospho-L-homoserine => L-Cystathionine. Reaction R13363. No gene is listed for this step.
8. L-Cystathionine => L-Homocysteine. L-Cystathionine + H2O <=> L-Homocysteine + Ammonia + Pyruvate (R01286, EC 4.4.1.13). Catalysed by cysteine-S-conjugate beta-lyase: ACICU_03283.
9. L-Homocysteine => L-Methionine. 5-Methyltetrahydrofolate + L-Homocysteine <=> Tetrahydrofolate + L-Methionine (R00946, EC 2.1.1.13). Catalysed by 5-methyltetrahydrofolate--homocysteine methyltransferase: ACICU_00933. Alternatively: 5-Methyltetrahydropteroyltri-L-glutamate + L-Homocysteine <=> Tetrahydropteroyltri-L-glutamate + L-Methionine (R04405, EC 2.1.1.14). Catalysed by 5-methyltetrahydropteroyltriglutamate--homocysteine methyltransferase: ACICU_00678.

## Reaction sequence 17 (genes listed for only part of it)
1. Glycerone phosphate <=> D-Glyceraldehyde 3-phosphate. D-Glyceraldehyde 3-phosphate <=> Glycerone phosphate (R01015, EC 5.3.1.1). Catalysed by triosephosphate isomerase (TIM): ACICU_00346.
2. D-Glyceraldehyde 3-phosphate <=> 3-Phospho-D-glyceroyl phosphate. D-Glyceraldehyde 3-phosphate + Orthophosphate + NAD+ <=> 3-Phospho-D-glyceroyl phosphate + NADH + H+ (R01061, EC 1.2.1.12). Catalysed by glyceraldehyde 3-phosphate dehydrogenase (phosphorylating): ACICU_01155, ACICU_02779.
3. 3-Phospho-D-glyceroyl phosphate <=> 3-Phospho-D-glycerate. ATP + 3-Phospho-D-glycerate <=> ADP + 3-Phospho-D-glyceroyl phosphate (R01512, EC 2.7.2.3). Catalysed by phosphoglycerate kinase: ACICU_01590.
4. 3-Phospho-D-glycerate <=> 2-Phospho-D-glycerate. 2-Phospho-D-glycerate <=> 3-Phospho-D-glycerate (R01518, EC 5.4.2.12). Catalysed by 2,3-bisphosphoglycerate-independent phosphoglycerate mutase: ACICU_00255.
5. 2-Phospho-D-glycerate <=> Phosphoenolpyruvate. 2-Phospho-D-glycerate <=> Phosphoenolpyruvate + H2O (R00658, EC 4.2.1.11). Catalysed by enolase 1/2/3: ACICU_02007.
6. Phosphoenolpyruvate => Pyruvate. Reaction R00200. No gene is listed for this step.

## Reaction sequence 18
1. Chorismate => Prephenate. Reaction R01715 (ACICU_02284, ACICU_02475), as in step 1 of reaction sequence 10.
2. Prephenate => 3-(4-Hydroxyphenyl)pyruvate. Prephenate + NAD+ <=> 3-(4-Hydroxyphenyl)pyruvate + CO2 + NADH + H+ (R01728, EC 1.3.1.12). Catalysed by cyclohexadieny/prephenate dehydrogenase / 3-phosphoshikimate 1-carboxyvinyltransferase: ACICU_02474.
3. 3-(4-Hydroxyphenyl)pyruvate => L-Tyrosine. L-Tyrosine + 2-Oxoglutarate <=> 3-(4-Hydroxyphenyl)pyruvate + L-Glutamate (R00734, EC 2.6.1.1, 2.6.1.57, 2.6.1.9). Catalysed by aspartate aminotransferase: ACICU_02786; histidinol-phosphate aminotransferase: ACICU_00633; aromatic-amino-acid transaminase: ACICU_00097.

## Reaction sequence 19 (genes listed for only part of it)
1. Pyruvate => (R)-2-Methylmalate. Reaction R07399. No gene is listed for this step.
2. (R)-2-Methylmalate => 2-Methylmaleate. (R)-2-Methylmalate <=> 2-Methylmaleate + H2O (R03896, EC 4.2.1.35). Catalysed by 3-isopropylmalate/(R)-2-methylmalate dehydratase large subunit: ACICU_00425; 3-isopropylmalate/(R)-2-methylmalate dehydratase small subunit: ACICU_00426.
3. 2-Methylmaleate => D-erythro-3-Methylmalate. 2-Methylmaleate + H2O <=> D-erythro-3-Methylmalate (R03898, EC 4.2.1.35). Catalysed by 3-isopropylmalate/(R)-2-methylmalate dehydratase large subunit: ACICU_00425; 3-isopropylmalate/(R)-2-methylmalate dehydratase small subunit: ACICU_00426.
4. D-erythro-3-Methylmalate => 2-Oxobutanoate. 2-Oxobutanoate + CO2 + NADH + H+ <=> D-erythro-3-Methylmalate + NAD+ (R00994, EC 1.1.1.85). Catalysed by 3-isopropylmalate dehydrogenase: ACICU_00428.

## Reaction sequence 20 (genes listed for only part of it)
1. L-Methionine => S-Adenosyl-L-methionine. Orthophosphate + Diphosphate + S-Adenosyl-L-methionine <=> ATP + L-Methionine + H2O (R00177, EC 2.5.1.6). Catalysed by S-adenosylmethionine synthetase: ACICU_01564.
2. S-Adenosyl-L-methionine <=> S-Adenosyl-L-homocysteine (R10404, EC 2.1.1.-). Catalysed by putative AdoMet-dependent methyltransferase: ACICU_p0033.
3. S-Adenosyl-L-homocysteine => S-Ribosyl-L-homocysteine. S-Adenosyl-L-homocysteine + H2O <=> S-Ribosyl-L-homocysteine + Adenine (R00194, EC 3.2.2.9). Catalysed by adenosylhomocysteine nucleosidase: ACICU_00045, ACICU_00740.
4. S-Ribosyl-L-homocysteine => L-Homocysteine. Reaction R01291. No gene is listed for this step.
5. L-Homocysteine => L-Cystathionine. Reaction R10305. No gene is listed for this step.
6. L-Cystathionine => L-Cysteine. Reaction R01001. No gene is listed for this step.

## Further reactions
L-Threonine => 2-Oxobutanoate. L-Threonine <=> 2-Oxobutanoate + Ammonia (R00996, EC 4.3.1.19). Catalysed by threonine dehydratase: ACICU_02027, ACICU_03042.
D-Fructose 1,6-bisphosphate <=> D-Glyceraldehyde 3-phosphate. D-Fructose 1,6-bisphosphate <=> Glycerone phosphate + D-Glyceraldehyde 3-phosphate (R01068, EC 4.1.2.13). Catalysed by fructose-bisphosphate aldolase, class II: ACICU_01592.
L-Arogenate => L-Phenylalanine. L-Arogenate <=> L-Phenylalanine + H2O + CO2 (R00691, EC 4.2.1.51). Catalysed by chorismate mutase / prephenate dehydratase: ACICU_02475.
D-Ribose 5-phosphate => 5-Phospho-alpha-D-ribose 1-diphosphate. ATP + D-Ribose 5-phosphate <=> AMP + 5-Phospho-alpha-D-ribose 1-diphosphate (R01049, EC 2.7.6.1). Catalysed by ribose-phosphate pyrophosphokinase: ACICU_00787, ACICU_01869.
L-Aspartate 4-semialdehyde => L-2,4-Diaminobutanoate. L-Glutamate + L-Aspartate 4-semialdehyde <=> 2-Oxoglutarate + L-2,4-Diaminobutanoate (R06977, EC 2.6.1.76). Catalysed by diaminobutyrate-2-oxoglutarate transaminase: ACICU_02660.
3-Methyl-2-oxobutanoic acid => alpha-Isopropylmalate. alpha-Isopropylmalate + CoA <=> Acetyl-CoA + 3-Methyl-2-oxobutanoic acid + H2O (R01213, EC 2.3.3.13). Catalysed by 2-isopropylmalate synthase: ACICU_00483.
alpha-Isopropylmalate => (2R,3S)-3-Isopropylmalate. (2R,3S)-3-Isopropylmalate <=> alpha-Isopropylmalate (R10170, EC 4.2.1.33). Catalysed by 3-isopropylmalate/(R)-2-methylmalate dehydratase large subunit: ACICU_00425; 3-isopropylmalate/(R)-2-methylmalate dehydratase small subunit: ACICU_00426.
(2R,3S)-3-Isopropylmalate => 4-Methyl-2-oxopentanoate. (2R,3S)-3-Isopropylmalate + NAD+ <=> 4-Methyl-2-oxopentanoate + CO2 + NADH + H+ (R10052, EC 1.1.1.85). Catalysed by 3-isopropylmalate dehydrogenase: ACICU_00428.
L-Aspartate <=> Oxaloacetate. L-Aspartate + 2-Oxoglutarate <=> Oxaloacetate + L-Glutamate (R00355, EC 2.6.1.1). Catalysed by aspartate aminotransferase: ACICU_02786.
L-Aspartate => L-Alanine. L-Aspartate <=> L-Alanine + CO2 (R00397, EC 4.1.1.12). Catalysed by aspartate 4-decarboxylase: ACICU_02407.
L-Glutamate => L-Glutamine. ATP + L-Glutamate + Ammonia <=> ADP + Orthophosphate + L-Glutamine (R00253, EC 6.3.1.2). Catalysed by glutamine synthetase: ACICU_02550.
L-Glutamine => L-Glutamate. 2 L-Glutamate + NADP+ <=> L-Glutamine + 2-Oxoglutarate + NADPH + H+ (R00114, EC 1.4.1.13). Catalysed by glutamate synthase (NADPH) large chain: ACICU_03386; glutamate synthase (NADPH) small chain: ACICU_03385.
Glycine <=> L-Serine. 5,10-Methylenetetrahydrofolate + Glycine + H2O <=> Tetrahydrofolate + L-Serine (R00945, EC 2.1.2.1). Catalysed by glycine hydroxymethyltransferase: ACICU_02507.
L-Serine => Pyruvate. L-Serine <=> Pyruvate + Ammonia (R00220, EC 4.3.1.17, 4.3.1.19). Catalysed by L-serine dehydratase: ACICU_01334; threonine dehydratase: ACICU_02027, ACICU_03042.
2-Oxoglutarate <=> L-Glutamate. L-Alanine + 2-Oxoglutarate <=> Pyruvate + L-Glutamate (R00258, EC 2.6.1.2). Catalysed by alanine-synthesizing transaminase: ACICU_01506.
(S)-1-Pyrroline-5-carboxylate => L-Proline. L-Proline + NAD+ <=> (S)-1-Pyrroline-5-carboxylate + NADH + H+ (R01248, EC 1.5.1.2). Catalysed by pyrroline-5-carboxylate reductase: ACICU_00614, ACICU_01212.
O-Phospho-L-serine => L-Cysteine. O-Phospho-L-serine + Hydrogen sulfide <=> L-Cysteine + Orthophosphate (R07274, EC 2.5.1.47). Catalysed by cysteine synthase: ACICU_00197.
O-Acetyl-L-serine => S-Sulfo-L-cysteine. O-Acetyl-L-serine + Thiosulfate <=> S-Sulfo-L-cysteine + Acetate (R03132, EC 2.5.1.144). Catalysed by S-sulfo-L-cysteine synthase (O-acetyl-L-serine-dependent): ACICU_00580.
L-Histidinol => L-Histidine. L-Histidinol + 2 NAD+ + H2O <=> L-Histidine + 2 NADH + 2 H+ (R01158, EC 1.1.1.23). Catalysed by histidinol dehydrogenase: ACICU_00632.
L-Leucine <=> 4-Methyl-2-oxopentanoate. L-Leucine + 2-Oxoglutarate <=> 4-Methyl-2-oxopentanoate + L-Glutamate (R01090, EC 2.6.1.42). Catalysed by branched-chain amino acid aminotransferase: ACICU_03155.

Name of this pathway: Biosynthesis of amino acids - Acinetobacter baumannii ACICU
KEGG pathway abc01230
Class: Pathway map

This map presents a modular architecture of the biosynthesis pathways of twenty amino acids, which may be viewed as consisting of the core part and its extensions. The core part is the KEGG module for conversion of three-carbon compounds from glyceraldehyde-3P to pyruvate, together with the pathways around serine and glycine. This KEGG module is the most conserved one in the KEGG MODULE database and is found in almost all the completely sequenced genomes. The extensions are the pathways containing the reaction modules RM001, RM033, RM032, and RM002 for biosynthesis of branched-chain amino acids (left) and basic amino acids (bottom), and the pathways for biosynthesis of histidine and aromatic amino acids (top right). It is interesting to note that the so-called essential amino acids that cannot be synthesized in human and other organisms generally appear in these extensions. Furthermore, the bottom extension of basic amino acids appears to be most divergent containing multiple pathways for lysine biosynthesis and multiple gene sets for arginine biosynthesis.

## Modules complete in this genome
Valine/isoleucine biosynthesis, pyruvate => valine / 2-oxobutanoate => isoleucine (M00019)
Serine biosynthesis, glycerate-3P => serine (M00020)
Cysteine biosynthesis, serine => cysteine (M00021)
Shikimate pathway, phosphoenolpyruvate + erythrose-4P => chorismate (M00022)
Tryptophan biosynthesis, chorismate => tryptophan (M00023)
Phenylalanine biosynthesis, chorismate => phenylpyruvate => phenylalanine (M00024)
Histidine biosynthesis, PRPP => histidine (M00026)
Ornithine biosynthesis, glutamate => ornithine (M00028)
Tyrosine biosynthesis, chorismate => arogenate => tyrosine (M00040)
Citrate cycle, first carbon oxidation, oxaloacetate => 2-oxoglutarate (M00010)
PRPP biosynthesis, ribose-5P => PRPP (M00005)
Pentose phosphate pathway, non-oxidative phase, fructose-6P => ribose-5P (M00007)
Proline biosynthesis, glutamate => proline (M00015)
Lysine biosynthesis, succinyl-DAP pathway, aspartate => lysine (M00016)
Threonine biosynthesis, aspartate => homoserine => threonine (M00018)
Isoleucine biosynthesis, threonine => 2-oxobutanoate => isoleucine (M00570)
Leucine biosynthesis, 2-oxoisovalerate => 2-oxoisocaproate (M00432)
Arginine biosynthesis, ornithine => arginine (M00844)
